Glycine, serine and threonine metabolism in an organism or community that the file does not name
Subsystem of TBhypo2152_SEED_model (joshamilton/Hamilton_acI_2017), a genome-scale metabolic model of an organism or community that the file does not name. It holds 14 reactions and 17 genes.
The model file names no subsystems; reactions are grouped by the subsystem or pathway that their identifiers have in BiGG, VMH, KEGG or MetaCyc, so a group may be only a fragment of its pathway.

reaction | equation | compartment | EC | gene rule | PMID
L-Threonine acetaldehyde-lyase | L-Threonine ⇌ Acetaldehyde + Glycine | cytosol_0 | 4.1.2.5 | TBhypo2152_CDS_1477 | -
glycine:lipoylprotein oxidoreductase (decarboxylating and | H+ + Lipoylprotein + Glycine → CO2 + S-Aminomethyldihydrolipoylprotein | cytosol_0 | 1.4.4.2 | TBhypo2152_CDS_1617 | -
S-aminomethyldihydrolipoylprotein:(6S)-tetrahydrofolate | Tetrahydrofolate + S-Aminomethyldihydrolipoylprotein → NH3 + 5-10-Methylenetetrahydrofolate + Dihydrolipolprotein | cytosol_0 | 2.1.2.10 | TBhypo2152_CDS_931 and TBhypo2152_CDS_941 | -
5,10-Methylenetetrahydrofolate:glycine hydroxymethyltransferase | H2O + 5-10-Methylenetetrahydrofolate + Glycine ⇌ Tetrahydrofolate + L-Serine | cytosol_0 | 2.1.2.1 | TBhypo2152_CDS_1657 | -
L-Serine hydro-lyase (adding indoleglycerol-phosphate) | Indoleglycerol phosphate + L-Serine → L-Tryptophan + Glyceraldehyde3-phosphate + H2O | cytosol_0 | 4.2.1.20 | TBhypo2152_CDS_1058 and TBhypo2152_CDS_1057 | -
dihydrolipoylprotein:NAD+ oxidoreductase | NAD + Dihydrolipolprotein ⇌ H+ + NADH + Lipoylprotein | cytosol_0 | 1.8.1.4 | (TBhypo2152_CDS_931 and unknown genes or (TBhypo2152_CDS_931 and TBhypo2152_CDS_1617) | -
L-Homoserine:NADP+ oxidoreductase | NADP + L-Homoserine ⇌ H+ + L-Aspartate4-semialdehyde + NADPH | cytosol_0 | 1.1.1.3 | TBhypo2152_CDS_1731 | -
L-Homoserine:NAD+ oxidoreductase | NAD + L-Homoserine ⇌ H+ + L-Aspartate4-semialdehyde + NADH | cytosol_0 | 1.1.1.3 | TBhypo2152_CDS_1731 | -
3-Phospho-D-glycerate:NAD+ 2-oxidoreductase | NAD + 3-Phosphoglycerate ⇌ H+ + NADH + 3-Phosphonooxypyruvate | cytosol_0 | 1.1.1.95 | TBhypo2152_CDS_1774 or TBhypo2152_CDS_1403 | -
3-Phosphoserine:2-oxoglutarate aminotransferase | phosphoserine + 2-Oxoglutarate ⇌ 3-Phosphonooxypyruvate + L-Glutamate | cytosol_0 | 2.6.1.52 | TBhypo2152_CDS_1636 | -
ATP:L-homoserine O-phosphotransferase | ATP + L-Homoserine ⇌ O-Phospho-L-homoserine + ADP | cytosol_0 | 2.7.1.39 | TBhypo2152_CDS_1332 | -
ATP:L-aspartate 4-phosphotransferase | H+ + ATP + L-Aspartate ⇌ 4-Phospho-L-aspartate + ADP | cytosol_0 | 2.7.2.4 | TBhypo2152_CDS_1244 | -
L-Aspartate-4-semialdehyde:NADP+ oxidoreductase (phosphorylating) | 4-Phospho-L-aspartate + NADPH → NADP + L-Aspartate4-semialdehyde + Phosphate | cytosol_0 | 1.2.1.11 | TBhypo2152_CDS_1242 or TBhypo2152_CDS_1243 | -
L-O-Phosphoserine phosphohydrolase | phosphoserine + H2O → H+ + Phosphate + L-Serine | cytosol_0 | 3.1.3.3 | TBhypo2152_CDS_265 or TBhypo2152_CDS_1214 | -

Genes: TBhypo2152_CDS_1477, TBhypo2152_CDS_1731, TBhypo2152_CDS_1774, TBhypo2152_CDS_1403, TBhypo2152_CDS_1617, TBhypo2152_CDS_1058, TBhypo2152_CDS_1057, TBhypo2152_CDS_1636, TBhypo2152_CDS_1332, TBhypo2152_CDS_1657, TBhypo2152_CDS_1244, TBhypo2152_CDS_931, TBhypo2152_CDS_941, TBhypo2152_CDS_1242, TBhypo2152_CDS_1243, TBhypo2152_CDS_265, TBhypo2152_CDS_1214